Glutathione metabolism - Thermotoga sp. 2812B
KEGG pathway thq00480
Organism: Thermotoga sp. 2812B (Prokaryotes > Bacteria > Thermotogota > Thermotoga)
Derived from the reference map by orthology, which does not show that the pathway is active here.
Class: Metabolism > Metabolism of other amino acids

Reactions:
- NADP+ => NADPH. Isocitrate + NADP+ <=> 2-Oxoglutarate + CO2 + NADPH + H+ (R00267, EC 1.1.1.42). Catalysed by isocitrate dehydrogenase: T2812B_08260.
- NADP+ => NADPH. 6-Phospho-D-gluconate + NADP+ <=> D-Ribulose 5-phosphate + CO2 + NADPH + H+ (R01528, EC 1.1.1.44). Catalysed by 6-phosphogluconate dehydrogenase: T2812B_02495.
- NADP+ => NADPH. beta-D-Glucose 6-phosphate + NADP+ <=> D-Glucono-1,5-lactone 6-phosphate + NADPH + H+ (R02736, EC 1.1.1.363, 1.1.1.49). Catalysed by glucose-6-phosphate 1-dehydrogenase: T2812B_08225.
- L-Ornithine => Putrescine. L-Ornithine <=> Putrescine + CO2 (R00670, EC 4.1.1.17). Catalysed by ornithine decarboxylase: T2812B_04790.
- Putrescine => Spermidine. S-Adenosylmethioninamine + Putrescine <=> 5'-Methylthioadenosine + Spermidine (R01920, EC 2.5.1.16). Catalysed by spermidine synthase: T2812B_01390.
- Cadaverine => Aminopropylcadaverine. S-Adenosylmethioninamine + Cadaverine <=> 5'-Methylthioadenosine + Aminopropylcadaverine (R08359, EC 2.5.1.16). Catalysed by spermidine synthase: T2812B_01390.
